Lipoic acid metabolism in Homo sapiens
Subsystem of MDAMB_231 (SysBioChalmers/EnzymeConstrained_humanModels), a genome-scale metabolic model of Homo sapiens. It holds 6 reactions and 3 genes.

1. HMR_6398, EC 2.7.7.63
   ATP + lipoic acid → lipoyl-AMP + PPi  (cytosol)
   Genes: LIPT1
   Evidence: PMID 10103005

2. HMR_6399, EC 2.7.7.63
   apoA1 + lipoyl-AMP → [protein]-N6-(lipoyl)lysine + AMP  (cytosol)
   Genes: LIPT1

3. HMR_6400, EC 2.8.1.8, 2.3.1.181
   2 H+ + octanoyl-[ACP] + 2 PAPS + 2 SAM → 2 5-deoxyadenosine + lipoyl-[ACP] + 2 methionine + 2 PAP  (cytosol)
   Genes: LIAS or LIPT2

4. HMR_6401, EC 2.3.1.181
   apoA1 + lipoyl-[ACP] → [ACP] + [protein]-N6-(lipoyl)lysine  (cytosol)
   Genes: LIPT2

5. HMR_6402, EC 2.3.1.181
   apoA1 + octanoyl-[ACP] → [ACP] + [protein]-N6-(octanoyl)lysine  (cytosol)
   Genes: LIPT2

6. HMR_6403, EC 2.8.1.8
   [protein]-N6-(octanoyl)lysine + 2 H+ + 2 PAPS + 2 SAM → [protein]-N6-(lipoyl)lysine + 2 5-deoxyadenosine + 2 methionine + 2 PAP  (cytosol)
   Genes: LIAS

Genes: LIPT1, LIAS, LIPT2